AGORA2 Streptococcus agalactiae MRI Z1 206: Pentose and glucuronate interconversions
Organism: Streptococcus agalactiae MRI Z1 206
15 reactions and 20 genes.

- D-Arabinonate <-> 2-Dehydro-3-deoxy-D-xylonate + H2O in the cytosol. D-Arabinonate hydro-lyase, encoded by WP_001270884.1.
- L-arabinitol + NADP+ <-> L-arabinose + H+ + NADPH in the cytosol. L-arabinitol:NADP oxidoreductase (EC 1.1.1.21), encoded by SAG0119_RS0108285. MetaNetX MNXR757.
- L-arabinose <-> L-Ribulose in the cytosol. L-arabinose isomerase (EC 5.3.1.4), encoded by SAG0119_RS0104400 or WP_001294263.1 or SAG0119_RS0104570. MetaNetX MNXR5440.
- ATP + D-Galacturonate <-> ADP + D-Galacturonate 1-phosphate in the cytosol. ATP:D-galacturonate 1-phosphotransferase, encoded by udk [WP_001227823.1].
- D-glucuronate <-> D-Fructuronate in the cytosol. glucuronate isomerase (D-glucuronate) (EC 5.3.1.12), encoded by WP_000885296.1 or SAG0119_RS0101265. MetaNetX MNXR2849.
- D-Mannonate + NAD+ <-> D-Fructuronate + H+ + NADH in the cytosol. Mannonate oxidoreductase (EC 1.1.1.57), encoded by SAG0119_RS0101255. MetaNetX MNXR3421.
- D-Galacturonate <-> D-Tagaturonate in the cytosol. glucuronate isomerase (D-galacturonate) (EC 5.3.1.12), encoded by WP_000885296.1 or SAG0119_RS0101265. MetaNetX MNXR84894.
- D-Mannonate -> 2-Dehydro-3-deoxy-D-gluconate + H2O in the cytosol. D-mannonate hydrolyase (EC 4.2.1.8), encoded by WP_000426045.1 or SAG0119_RS0101260. MetaNetX MNXR3617.
- 2-Dehydro-3-deoxy-D-gluconate + ATP -> 2-Dehydro-3-deoxy-D-gluconate 6-phosphate + ADP + H+ in the cytosol. 2-dehydro-3-deoxygluconokinase (EC 2.7.1.178, 2.7.1.45), encoded by SAG0119_RS0101285 or SAG0119_RS0100575.
- L-Ribulose 5-phosphate <-> L-Xylulose 5-phosphate in the cytosol. L-ribulose-5-phosphate 3-epimerase (EC 5.1.3.22, 5.-.-.-), encoded by 1154843.3.1011_38.peg. MetaNetX MNXR5347.
- L-Ribulose 5-phosphate <-> D-xylulose 5-phosphate(2-) in the cytosol. L-ribulose-phosphate 4-epimerase (EC 5.1.3.4), encoded by SAG0119_RS0105260 or WP_001129979.1. MetaNetX MNXR4588.
- L-Xylulose 1-phosphate -> Dihydroxyacetone phosphate + glycolaldehyde in the cytosol. Rhamnulose-1-phosphate aldolase (xylulose-1-phosphate) (EC 4.1.2.19), encoded by SAG0119_RS0105205. MetaNetX MNXR55400.
- Undecaprenyl phosphate + UDP-D-galactose(2-) <-> alpha-D-Galactosyl-diphosphoundecaprenol + UMP in the cytosol. UDP galactose:undecaprenyl-phosphate galactose phosphotransferase, encoded by SAG0119_RS0101320.
- UDPglucose <-> H2O + UDP-4-dehydro-6-deoxy-D-glucose in the cytosol. UDP-glucose 4,6-hydro-lyase (UDP-4-dehydro-6-deoxy-D-glucose-forming), encoded by WP_000426045.1 or SAG0119_RS0101260.
- aldehydo-D-xylose <-> D-xylulose in the cytosol. xylose isomerase (EC 5.3.1.5), encoded by QOR44_RS02235 [WP_000148892.1] or SAG0119_RS0101740. MetaNetX MNXR93714.